NAD metabolism in Roseburia nov ERR1204035
Subsystem of AGORA2 Roseburia nov ERR1204035, a genome-scale metabolic model of Roseburia nov ERR1204035, version 2.01. It holds 16 reactions and 12 genes.

- L-aspartate + H2O + O2 → Hydrogen peroxide + Ammonium + Oxaloacetate in the cytosol. L-aspartate oxidase (EC 1.4.3.16), encoded by ERR1204035.contigs.RAST.CDS.1980. MetaNetX MNXR81763.
- L-aspartate + Fumarate → H+ + Iminoaspartate + Succinate in the cytosol. L-aspartate oxidase (EC 1.4.3.16), no gene assigned.
- Dihydroxyacetone phosphate + Iminoaspartate → 2 H2O + phosphate + quinolinate(2-) in the cytosol. quinolinate synthase (EC 4.1.99.-), encoded by ERR1204035.contigs.RAST.CDS.1981. MetaNetX MNXR84092.
- 2 H+ + 5-Phospho-alpha-D-ribose 1-diphosphate + quinolinate(2-) → CO2 + Nicotinate D-ribonucleotide + Diphosphate in the cytosol. Nicotinate-Nucleotide Diphosphorylase (Carboxylating) (EC 2.4.2.19), encoded by ERR1204035.contigs.RAST.CDS.1979. Rhea 12736; KEGG R03348; MetaNetX MNXR101980.
- ATP + H+ + Nicotinate D-ribonucleotide → Deamino-NAD+ + Diphosphate in the cytosol. Nicotinate-Nucleotide Adenylyltransferase (EC 2.7.7.1, 2.7.7.18), encoded by ERR1204035.contigs.RAST.CDS.3522. Rhea 22863; KEGG R03005; MetaNetX MNXR101978.
- ATP + Deamino-NAD+ + Ammonium → AMP + H+ + NAD+ + Diphosphate in the cytosol. NAD synthase (nh3) (EC 6.3.1.5, 6.3.5.1), encoded by ERR1204035.contigs.RAST.CDS.896. Rhea 21191; KEGG R00189; MetaNetX MNXR101897.
- ATP + Deamino-NAD+ + L-glutamine + H2O → AMP + L-glutamate + H+ + NAD+ + Diphosphate in the cytosol. NAD Synthase (Glutamine-Hydrolysing) (EC 6.3.5.1), encoded by ERR1204035.contigs.RAST.CDS.896. Rhea 24387; KEGG R00257; MetaNetX MNXR97678.
- 5,6-Dimethylbenzimidazole + Nicotinate D-ribonucleotide → N1-(5-Phospho-alpha-D-ribosyl)-5,6-dimethylbenzimidazole + H+ + Nicotinate in the cytosol. Nicotinate-nucleotide dimethylbenzimidazole phosphoribosyltransferase (EC 2.4.2.21), encoded by ERR1204035.contigs.RAST.CDS.3166. MetaNetX MNXR3837.
- H+ + Nicotinate + 5-Phospho-alpha-D-ribose 1-diphosphate → Nicotinate D-ribonucleotide + Diphosphate in the cytosol. NAPRTase (EC 2.4.2.11), encoded by ERR1204035.contigs.RAST.CDS.2494. MetaNetX MNXR101910.
- H2O + Nicotinate D-ribonucleotide → Nicotinate D-ribonucleoside + phosphate in the cytosol. Nicotinate D-Ribonucleotide Phosphohydrolase (EC 3.1.3.-, 3.1.3.5), encoded by ERR1204035.contigs.RAST.CDS.3274. Rhea 30938; KEGG R03346; MetaNetX MNXR102027.
- H+ + Nicotinate + alpha-D-Ribose 1-phosphate ⇌ Nicotinate D-ribonucleoside + phosphate in the cytosol. nucleotide phosphatase (EC 2.4.2.1), encoded by ERR1204035.contigs.RAST.CDS.1405. MetaNetX MNXR3856.
- L-aspartate + O2 → Hydrogen peroxide + H+ + Iminoaspartate in the cytosol. L-aspartate oxidase (EC 1.4.3.16), encoded by ERR1204035.contigs.RAST.CDS.1980. MetaNetX MNXR81767.
- ATP + NAD+ → ADP + H+ + NADP+ in the cytosol. NAD Kinase (EC 2.7.1.23), encoded by ERR1204035.contigs.RAST.CDS.2286. Rhea 18632; KEGG R00104; MetaNetX MNXR101882.
- dTTP + NAD+ → dTDP + H+ + NADP+ in the cytosol. NAD kinase (dTTP) (EC 2.7.1.23), encoded by ERR1204035.contigs.RAST.CDS.2286. MetaNetX MNXR94325.
- phosphate + N-Ribosylnicotinamide ⇌ H+ + Nicotinamide + alpha-D-Ribose 1-phosphate in the cytosol. Purine-Nucleoside Phosphorylase (EC 2.4.2.-, 2.4.2.1), encoded by ERR1204035.contigs.RAST.CDS.1405 or ERR1204035.contigs.RAST.CDS.1352. KEGG R02294; MetaNetX MNXR103048.
- H2O + Nicotinamide → Nicotinate + Ammonium in the cytosol. nicotinamidase (EC 3.5.1.19), encoded by ERR1204035.contigs.RAST.CDS.1348. MetaNetX MNXR83458.